Nicotinate and nicotinamide metabolism in Actinoplanes sp. SE50/110
Subsystem of KBase model GCF_000237145.1, a genome-scale metabolic model of Actinoplanes sp. SE50/110. It holds 16 reactions and 17 genes.
The model file names no subsystems; reactions are grouped by the subsystem or pathway that their identifiers have in BiGG, VMH, KEGG or MetaCyc, so a group may be only a fragment of its pathway.

reaction | equation | compartment | EC | gene rule | PMID
rxn00083_c0: NADPH:NAD+ oxidoreductase (B-specific) | NAD + NADPH <-> NADH + NADP | cytosol | 1.6.1.1, 1.6.1.2, 1.6.1.3 | ACPL_RS05015 or ACPL_RS05020 | -
rxn00077_c0: ATP:NAD+ 2'-phosphotransferase | ATP + NAD <-> NADP + ADP + H+ | cytosol | 2.7.1.23 | ACPL_RS30915 and ACPL_RS33430 | -
rxn00338_c0: L-aspartate:oxygen oxidoreductase | O2 + L-Aspartate -> H2O2 + H+ + Iminoaspartate | cytosol | 1.4.3.16 | ACPL_RS39445 | -
rxn02988_c0: glycerone phosphate:iminosuccinate alkyltransferase (cyclizing) | Glycerone-phosphate + Iminoaspartate -> 2 H2O + Phosphate + Quinolinate | cytosol | 2.5.1.72 | ACPL_RS07645 | -
rxn02402_c0: Nicotinate-nucleotide:pyrophosphate phosphoribosyltransferase (carboxylating) | H+ + PRPP + Quinolinate -> CO2 + PPi + Nicotinate ribonucleotide | cytosol | 2.4.2.19 | ACPL_RS39440 | -
rxn02400_c0: Nicotinate D-ribonucleotide phosphohydrolase | H2O + Nicotinate ribonucleotide -> Phosphate + Nicotinate D-ribonucleoside | cytosol | 3.1.3.5 | ACPL_RS03915 and ACPL_RS02870 | -
rxn01647_c0: Nicotinate D-ribonucleoside:orthophosphate ribosyltransferase | Phosphate + Nicotinate D-ribonucleoside <-> H+ + Niacin + Ribose 1-phosphate | cytosol | 2.4.2.1 | ACPL_RS39835 | -
rxn01265_c0: Nicotinate D-ribonucleotide:diphosphate phosphoribosyltransferase | PPi + Nicotinate ribonucleotide <-> PRPP + Niacin | cytosol | 2.4.2.11 | ACPL_RS05255 | -
rxn01646_c0: N-Ribosylnicotinamide:orthophosphate ribosyltransferase | Phosphate + N-Ribosylnicotinamide <-> H+ + Nicotinamide + Ribose 1-phosphate | cytosol | 2.4.2.1 | ACPL_RS39835 | -
rxn00938_c0: Nicotinamide amidohydrolase | H2O + Nicotinamide -> NH3 + Niacin | cytosol | 3.5.1.19, 3.5.1.4 | ACPL_RS05250 and ACPL_RS17320 | -
rxn02155_c0: ATP:nicotinamide-nucleotide adenylyltransferase | ATP + Nicotinate ribonucleotide <-> PPi + Deamido-NAD | cytosol | 2.7.7.1, 2.7.7.18 | ACPL_RS06400 | -
rxn00190_c0: Deamido-NAD+:L-glutamine amido-ligase (AMP-forming) | H2O + ATP + L-Glutamine + Deamido-NAD -> NAD + PPi + AMP + L-Glutamate + 2 H+ | cytosol | 6.3.5.1 | ACPL_RS07290 | -
rxn00138_c0: deamido-NAD+:ammonia ligase (AMP-forming) | ATP + NH3 + Deamido-NAD -> NAD + PPi + AMP + 2 H+ | cytosol | 6.3.1.5, 6.3.5.1 | ACPL_RS22205 and ACPL_RS07290 | -
rxn01670_c0: Nicotinamide ribonucleotide phosphohydrolase | H2O + Nicotinamide ribonucleotide -> Phosphate + N-Ribosylnicotinamide | cytosol | 3.1.3.5 | ACPL_RS03915 and ACPL_RS02870 | -
rxn01671_c0: ATP:N-ribosylnicotinamide 5'-phosphotransferase | ATP + N-Ribosylnicotinamide <-> ADP + H+ + Nicotinamide ribonucleotide | cytosol | 2.7.1.22 | ACPL_RS02300 | -
rxn00105_c0: ATP:nicotinamide-nucleotide adenylyltransferase | ATP + Nicotinamide ribonucleotide <-> NAD + PPi | cytosol | 2.7.7.1, 2.7.7.18 | ACPL_RS02300 | -